One carbon pool by folate in Sulfurimonas denitrificans (strain ATCC 33889 / DSM 1251)
Subsystem of Path2Models BMID000000141216, a genome-scale metabolic model of Sulfurimonas denitrificans (strain ATCC 33889 / DSM 1251). It holds 20 reactions and 20 genes.
The model assigns no subsystems; reactions are grouped by the KEGG pathway of their KEGG reaction, so a group may be only a fragment of its pathway. Arrows are two-way because the pipeline did not curate directions.

1. 5,10-methylenetetrahydrofolate,NADPH:dUMP C-methyltransferase, EC 2.1.1.148
   H(+) + (6R)-5,10-methylenetetrahydrofolate + dUMP + NADPH ⇌ dTMP + NADP(+) + (6S)-5,6,7,8-tetrahydrofolate  (intracellular)
   Genes: Suden_0017

2. 5,10-Methylenetetrahydrofolate:dUMP C-methyltransferase, EC 2.1.1.45
   (6R)-5,10-methylenetetrahydrofolate + dUMP ⇌ dTMP + dihydrofolate(2-)  (intracellular)
   Genes: MetaCyc_GH9P_17_MONOMER

3. 5,6,7,8-tetrahydrofolate:NADP+ oxidoreductase, EC 1.5.1.3
   H(+) + dihydrofolate(2-) + NADPH ⇌ NADP(+) + (6S)-5,6,7,8-tetrahydrofolate  (intracellular)

4. 5,10-methylenetetrahydrofolate:NADP+ oxidoreductase, EC 1.5.1.5
   (6R)-5,10-methylenetetrahydrofolate + NADP(+) ⇌ (6R)-5,10-methenyltetrahydrofolate + NADPH  (intracellular)
   Genes: Suden_1113 or MetaCyc_GH9P_1157_MONOMER

5. R04326, EC 2.1.2.2
   H2O + N(1)-(5-phospho-D-ribosyl)glycinamide(1-) + (6R)-5,10-methenyltetrahydrofolate ⇌ 2 H(+) + N(2)-formyl-N(1)-(5-phospho-D-ribosyl)glycinamide(2-) + (6S)-5,6,7,8-tetrahydrofolate  (intracellular)
   Genes: Suden_0033 or Suden_1617

6. 10-Formyltetrahydrofolate:5'-phosphoribosylglycinamide formyltransferase, EC 2.1.2.2
   H(+) + N(2)-formyl-N(1)-(5-phospho-D-ribosyl)glycinamide(2-) + (6S)-5,6,7,8-tetrahydrofolate ⇌ 10-formyltetrahydrofolate(2-) + N(1)-(5-phospho-D-ribosyl)glycinamide(1-)  (intracellular)
   Genes: Suden_0033 or Suden_1617 or Suden_0550

7. 10-Formyltetrahydrofolate:5'-phosphoribosyl-5-amino-4-imidazolecarboxamide formyltransferase, EC 2.1.2.3
   10-formyltetrahydrofolate(2-) + 5-amino-1-(5-phospho-D-ribosyl)imidazole-4-carboxamide(2-) ⇌ 5-formamido-1-(5-phospho-D-ribosyl)imidazole-4-carboxamide(2-) + (6S)-5,6,7,8-tetrahydrofolate  (intracellular)
   Genes: Suden_0550 or Suden_0033 or Suden_1617 or MetaCyc_GH9P_571_MONOMER

8. 5,10-Methylenetetrahydrofolate:glycine hydroxymethyltransferase, EC 2.1.2.1
   (6R)-5,10-methylenetetrahydrofolate + H2O + glycine ⇌ L-serine + (6S)-5,6,7,8-tetrahydrofolate  (intracellular)
   Genes: Suden_1274 or Suden_1947 or MetaCyc_GH9P_1322_MONOMER or MetaCyc_GH9P_2002_MONOMER

9. 5-Methyltetrahydrofolate:L-homocysteine S-methyltransferase, EC 2.1.1.13, 2.1.1.14
   L-methionine zwitterion + (6S)-5,6,7,8-tetrahydrofolate ⇌ homocysteine zwitterion + 5-methyltetrahydrofolate(2-)  (intracellular)
   Genes: Suden_2031 or Suden_0899 or MetaCyc_GH9P_2086_MONOMER

10. Trimethylsulfonium:tetrahydrofolate N-methyltransferase, EC 2.1.1.19
   H(+) + 5-methyltetrahydrofolate(2-) + dimethyl sulfide ⇌ trimethylsulfonium + (6S)-5,6,7,8-tetrahydrofolate  (intracellular)

11. 10-Formyltetrahydrofolate amidohydrolase, EC 3.5.1.10
   H2O + 10-formyltetrahydrofolate(2-) ⇌ H(+) + formate + (6S)-5,6,7,8-tetrahydrofolate  (intracellular)
   Genes: Suden_1098 or MetaCyc_GH9P_1142_MONOMER

12. Formate:tetrahydrofolate ligase (ADP-forming), EC 3.5.4.9, 6.3.4.3
   ATP + formate + (6S)-5,6,7,8-tetrahydrofolate ⇌ 10-formyltetrahydrofolate(2-) + ADP + phosphate  (intracellular)
   Genes: Suden_0033 or Suden_0550 or Suden_1617 or MetaCyc_GH9P_1157_MONOMER

13. 5,10-Methenyltetrahydrofolate 5-hydrolase (decyclizing), EC 3.5.4.9, 6.3.4.3
   H2O + (6R)-5,10-methenyltetrahydrofolate ⇌ H(+) + 10-formyltetrahydrofolate(2-)  (intracellular)
   Genes: Suden_1113 or MetaCyc_GH9P_1157_MONOMER

14. 10-Formyltetrahydrofolate:L-methionyl-tRNA N-formyltransferase, EC 2.1.2.9
   (6S)-5,6,7,8-tetrahydrofolate + N-formylmethionyl-tRNA(fMet) ⇌ 10-formyltetrahydrofolate(2-) + Met-tRNA(Met)  (intracellular)
   Genes: Suden_1412

15. 5,10-Methylenetetrahydrofolate:D-alanine 2-hydroxymethyltransferase, EC 2.1.2.7
   D-alanine zwitterion + (6R)-5,10-methylenetetrahydrofolate + H2O ⇌ 2-methylserine zwitterion + (6S)-5,6,7,8-tetrahydrofolate  (intracellular)
   Genes: Suden_1274 or Suden_1947

16. S-aminomethyldihydrolipoylprotein:(6S)-tetrahydrofolate aminomethyltransferase (ammonia-forming), EC 2.1.2.10
   NH4(+) + dihydrolipoylprotein + (6R)-5,10-methylenetetrahydrofolate ⇌ (6S)-5,6,7,8-tetrahydrofolate + S(8)-aminomethyldihydrolipoylprotein  (intracellular)
   Genes: Suden_1274 or Suden_1947

17. 5-methyltetrahydrofolate:NAD+ oxidoreductase, EC 1.5.1.20
   H(+) + NADH(2-) + (6R)-5,10-methylenetetrahydrofolate ⇌ 5-methyltetrahydrofolate(2-) + NAD(+)  (intracellular)
   Genes: MetaCyc_GH9P_1718_MONOMER

18. 5-methyltetrahydrofolate:ferredoxin oxidoreductase, EC 1.5.7.1
   2 H(+) + 2 reduced ferredoxin + (6R)-5,10-methylenetetrahydrofolate ⇌ 2 oxidized ferredoxin + 5-methyltetrahydrofolate(2-)  (intracellular)
   Genes: MetaCyc_GH9P_1718_MONOMER

19. 5,10-methylenetetrahydrofolate:NAD+ oxidoreductase, EC 1.5.1.15, 1.5.1.5
   (6R)-5,10-methylenetetrahydrofolate + NAD(+) ⇌ NADH(2-) + (6R)-5,10-methenyltetrahydrofolate  (intracellular)
   Genes: Suden_1113 or MetaCyc_GH9P_1157_MONOMER

20. 5-Formyltetrahydrofolate cyclo-ligase (ADP-forming), EC 6.3.3.2
   H(+) + ATP + 5-Formyltetrahydrofolate ⇌ H(+) + (6R)-5,10-methenyltetrahydrofolate + ADP + phosphate  (intracellular)
   Genes: Suden_0845